A KEGG organism pathway
Organism: Brucella abortus NCTC 10505 (Prokaryotes > Bacteria > Alphaproteobacteria > Brucella)
The steps and any description are KEGG's general ones. This genome's genes are matched to them by orthology.

Reaction sequence 1:
1. Pyruvate + Thiamin diphosphate => 2-(alpha-Hydroxyethyl)thiamine diphosphate. Pyruvate + Thiamin diphosphate <=> 2-(alpha-Hydroxyethyl)thiamine diphosphate + CO2 (R00014, EC 1.2.4.1). Catalysed by pyruvate dehydrogenase E1 component subunit alpha: pdhA (DO78_1040); pyruvate dehydrogenase E1 component subunit beta: DO78_1039.
2. 2-(alpha-Hydroxyethyl)thiamine diphosphate + Enzyme N6-(lipoyl)lysine <=> [Dihydrolipoyllysine-residue acetyltransferase] S-acetyldihydrolipoyllysine + Thiamin diphosphate (R03270, EC 1.2.4.1). Catalysed by pyruvate dehydrogenase E1 component subunit alpha: pdhA; pyruvate dehydrogenase E1 component subunit beta: DO78_1039.
3. [Dihydrolipoyllysine-residue acetyltransferase] S-acetyldihydrolipoyllysine => Acetyl-CoA + Enzyme N6-(dihydrolipoyl)lysine. Acetyl-CoA + Enzyme N6-(dihydrolipoyl)lysine <=> CoA + [Dihydrolipoyllysine-residue acetyltransferase] S-acetyldihydrolipoyllysine (R02569, EC 2.3.1.12). Catalysed by pyruvate dehydrogenase E2 component (dihydrolipoyllysine-residue acetyltransferase): DO78_1038, DO78_3060.
* Alternative to steps 1-3: Pyruvate => Acetyl-CoA. Pyruvate + CoA + NAD+ <=> Acetyl-CoA + CO2 + NADH + H+ (R00209, EC 1.2.1.104). Catalysed by pyruvate dehydrogenase E1 component subunit alpha: pdhA; pyruvate dehydrogenase E1 component subunit beta: DO78_1039; dihydrolipoyl dehydrogenase: lpdA (DO78_1037), lpdA (DO78_1766), lpdA (DO78_2375); pyruvate dehydrogenase E2 component (dihydrolipoyllysine-residue acetyltransferase): DO78_1038, DO78_3060.
4. Enzyme N6-(dihydrolipoyl)lysine <=> Enzyme N6-(lipoyl)lysine. Enzyme N6-(dihydrolipoyl)lysine + NAD+ <=> Enzyme N6-(lipoyl)lysine + NADH + H+ (R07618, EC 1.8.1.4). Catalysed by dihydrolipoyl dehydrogenase: lpdA.

Reaction sequence 2:
1. Octanoyl-[acp] => [Lipoyl-carrier protein E2]-N6-octanoyl-L-lysine. Octanoyl-[acp] + Lipoyl-carrier protein E2 <=> [Lipoyl-carrier protein E2]-N6-octanoyl-L-lysine + Acyl-carrier protein (R12427, EC 2.3.1.181). Catalysed by lipoyl(octanoyl) transferase: lipB (DO78_2434).
2. [Lipoyl-carrier protein E2]-N6-octanoyl-L-lysine => Enzyme N6-(dihydrolipoyl)lysine. [Lipoyl-carrier protein E2]-N6-octanoyl-L-lysine + [Fe-S] cluster scaffold protein carrying a [4Fe-4S]2+ cluster + 2 S-Adenosyl-L-methionine + 2 Reduced [2Fe-2S] ferredoxin + 8 H+ <=> Enzyme N6-(dihydrolipoyl)lysine + [Fe-S] cluster scaffold protein + 2 Hydrogen sulfide + 4 Fe2+ + 2 L-Methionine + 2 5'-Deoxyadenosine + 2 Oxidized [2Fe-2S] ferredoxin (R12423, EC 2.8.1.8). Catalysed by lipoyl synthase: lipA (DO78_1036).
3. From the substrate of step 1: Octanoyl-[acp] => [Glycine cleavage system H]-N6-octanoyl-L-lysine. Octanoyl-[acp] + Glycine cleavage system H <=> [Glycine cleavage system H]-N6-octanoyl-L-lysine + Acyl-carrier protein (R12428, EC 2.3.1.181). Catalysed by lipoyl(octanoyl) transferase: lipB.
4. [Glycine cleavage system H]-N6-octanoyl-L-lysine => Dihydrolipoylprotein. [Glycine cleavage system H]-N6-octanoyl-L-lysine + [Fe-S] cluster scaffold protein carrying a [4Fe-4S]2+ cluster + 2 S-Adenosyl-L-methionine + 2 Reduced [2Fe-2S] ferredoxin + 8 H+ <=> Dihydrolipoylprotein + [Fe-S] cluster scaffold protein + 2 Hydrogen sulfide + 4 Fe2+ + 2 L-Methionine + 2 5'-Deoxyadenosine + 2 Oxidized [2Fe-2S] ferredoxin (R12424, EC 2.8.1.8). Catalysed by lipoyl synthase: lipA.

Reaction sequence 3:
1. Glycine + Lipoylprotein <=> [Protein]-S8-aminomethyldihydrolipoyllysine + CO2 (R03425, EC 1.4.4.2). Catalysed by glycine cleavage system P protein (glycine dehydrogenase): gcvP (DO78_2560).
2. [Protein]-S8-aminomethyldihydrolipoyllysine + Tetrahydrofolate <=> Dihydrolipoylprotein + 5,10-Methylenetetrahydrofolate + Ammonia (R04125, EC 2.1.2.10). Catalysed by glycine cleavage system T protein (aminomethyltransferase): gcvT (DO78_2562).
3. Dihydrolipoylprotein <=> Lipoylprotein. Dihydrolipoylprotein + NAD+ <=> Lipoylprotein + NADH + H+ (R03815, EC 1.8.1.4). Catalysed by dihydrolipoyl dehydrogenase: lpdA.
4. From the substrate of step 2: Glycine + Tetrahydrofolate => Ammonia + 5,10-Methylenetetrahydrofolate. Glycine + Tetrahydrofolate + NAD+ <=> 5,10-Methylenetetrahydrofolate + Ammonia + CO2 + NADH + H+ (R01221, EC 1.4.1.27). Catalysed by glycine cleavage system P protein (glycine dehydrogenase): gcvP; dihydrolipoyl dehydrogenase: lpdA; glycine cleavage system T protein (aminomethyltransferase): gcvT; glycine cleavage system H protein: gcvH (DO78_2561).

Further reactions:
* Links Enzyme N6-(dihydrolipoyl)lysine + 2-Methylpropanoyl-CoA and [Dihydrolipoyllysine-residue (2-methylpropanoyl)transferase] S-(2-methylpropanoyl)dihydrolipoyllysine. 2-Methylpropanoyl-CoA + Enzyme N6-(dihydrolipoyl)lysine <=> CoA + [Dihydrolipoyllysine-residue (2-methylpropanoyl)transferase] S-(2-methylpropanoyl)dihydrolipoyllysine (R02662, EC 2.3.1.168). Catalysed by 2-oxoisovalerate dehydrogenase E2 component (dihydrolipoyl transacylase): bkdB (DO78_2373).
* Links Enzyme N6-(dihydrolipoyl)lysine + (S)-2-Methylbutanoyl-CoA and [Dihydrolipoyllysine-residue (2-methylpropanoyl)transferase] S-(2-methylbutanoyl)dihydrolipoyllysine. (S)-2-Methylbutanoyl-CoA + Enzyme N6-(dihydrolipoyl)lysine <=> CoA + [Dihydrolipoyllysine-residue (2-methylpropanoyl)transferase] S-(2-methylbutanoyl)dihydrolipoyllysine (R03174, EC 2.3.1.168). Catalysed by 2-oxoisovalerate dehydrogenase E2 component (dihydrolipoyl transacylase): bkdB.
* Links Enzyme N6-(dihydrolipoyl)lysine + 3-Methylbutanoyl-CoA and [Dihydrolipoyllysine-residue (2-methylpropanoyl)transferase] S-(3-methylbutanoyl)dihydrolipoyllysine. 3-Methylbutanoyl-CoA + Enzyme N6-(dihydrolipoyl)lysine <=> CoA + [Dihydrolipoyllysine-residue (2-methylpropanoyl)transferase] S-(3-methylbutanoyl)dihydrolipoyllysine (R04097, EC 2.3.1.168). Catalysed by 2-oxoisovalerate dehydrogenase E2 component (dihydrolipoyl transacylase): bkdB.
* 2-Oxoglutarate + Thiamin diphosphate => 3-Carboxy-1-hydroxypropyl-ThPP. 2-Oxoglutarate + Thiamin diphosphate <=> 3-Carboxy-1-hydroxypropyl-ThPP + CO2 (R00621, EC 1.2.4.2). Catalysed by 2-oxoglutarate dehydrogenase E1 component: sucA (DO78_1771).
* 3-Carboxy-1-hydroxypropyl-ThPP + Enzyme N6-(lipoyl)lysine <=> [Dihydrolipoyllysine-residue succinyltransferase] S-succinyldihydrolipoyllysine + Thiamin diphosphate (R03316, EC 1.2.4.2). Catalysed by 2-oxoglutarate dehydrogenase E1 component: sucA.
* Links Thiamin diphosphate + 3-Methyl-2-oxobutanoic acid and 2-Methyl-1-hydroxypropyl-ThPP. 3-Methyl-2-oxobutanoic acid + Thiamin diphosphate <=> 2-Methyl-1-hydroxypropyl-ThPP + CO2 (R07599, EC 1.2.4.4). Catalysed by 2-oxoisovalerate dehydrogenase E1 component subunit alpha: bkdA1 (DO78_2371); 2-oxoisovalerate dehydrogenase E1 component subunit beta: bkdA2 (DO78_2372); 2-oxoisovalerate dehydrogenase E1 component: DO78_2902, DO78_3059.
* Links 2-Methyl-1-hydroxypropyl-ThPP + Enzyme N6-(lipoyl)lysine and Thiamin diphosphate + [Dihydrolipoyllysine-residue (2-methylpropanoyl)transferase] S-(2-methylpropanoyl)dihydrolipoyllysine. 2-Methyl-1-hydroxypropyl-ThPP + Enzyme N6-(lipoyl)lysine <=> [Dihydrolipoyllysine-residue (2-methylpropanoyl)transferase] S-(2-methylpropanoyl)dihydrolipoyllysine + Thiamin diphosphate (R07600, EC 1.2.4.4). Catalysed by 2-oxoisovalerate dehydrogenase E1 component subunit alpha: bkdA1; 2-oxoisovalerate dehydrogenase E1 component subunit beta: bkdA2; 2-oxoisovalerate dehydrogenase E1 component: DO78_2902, DO78_3059.
* Links Thiamin diphosphate + 4-Methyl-2-oxopentanoate and 3-Methyl-1-hydroxybutyl-ThPP. 4-Methyl-2-oxopentanoate + Thiamin diphosphate <=> 3-Methyl-1-hydroxybutyl-ThPP + CO2 (R07601, EC 1.2.4.4). Catalysed by 2-oxoisovalerate dehydrogenase E1 component subunit alpha: bkdA1; 2-oxoisovalerate dehydrogenase E1 component subunit beta: bkdA2; 2-oxoisovalerate dehydrogenase E1 component: DO78_2902, DO78_3059.
* Links 3-Methyl-1-hydroxybutyl-ThPP + Enzyme N6-(lipoyl)lysine and Thiamin diphosphate + [Dihydrolipoyllysine-residue (2-methylpropanoyl)transferase] S-(3-methylbutanoyl)dihydrolipoyllysine. 3-Methyl-1-hydroxybutyl-ThPP + Enzyme N6-(lipoyl)lysine <=> [Dihydrolipoyllysine-residue (2-methylpropanoyl)transferase] S-(3-methylbutanoyl)dihydrolipoyllysine + Thiamin diphosphate (R07602, EC 1.2.4.4). Catalysed by 2-oxoisovalerate dehydrogenase E1 component subunit alpha: bkdA1; 2-oxoisovalerate dehydrogenase E1 component subunit beta: bkdA2; 2-oxoisovalerate dehydrogenase E1 component: DO78_2902, DO78_3059.
* Links Thiamin diphosphate + (S)-3-Methyl-2-oxopentanoic acid and 2-Methyl-1-hydroxybutyl-ThPP. (S)-3-Methyl-2-oxopentanoic acid + Thiamin diphosphate <=> 2-Methyl-1-hydroxybutyl-ThPP + CO2 (R07603, EC 1.2.4.4). Catalysed by 2-oxoisovalerate dehydrogenase E1 component subunit alpha: bkdA1; 2-oxoisovalerate dehydrogenase E1 component subunit beta: bkdA2; 2-oxoisovalerate dehydrogenase E1 component: DO78_2902, DO78_3059.
* Links 2-Methyl-1-hydroxybutyl-ThPP + Enzyme N6-(lipoyl)lysine and Thiamin diphosphate + [Dihydrolipoyllysine-residue (2-methylpropanoyl)transferase] S-(2-methylbutanoyl)dihydrolipoyllysine. 2-Methyl-1-hydroxybutyl-ThPP + Enzyme N6-(lipoyl)lysine <=> [Dihydrolipoyllysine-residue (2-methylpropanoyl)transferase] S-(2-methylbutanoyl)dihydrolipoyllysine + Thiamin diphosphate (R07604, EC 1.2.4.4). Catalysed by 2-oxoisovalerate dehydrogenase E1 component subunit alpha: bkdA1; 2-oxoisovalerate dehydrogenase E1 component subunit beta: bkdA2; 2-oxoisovalerate dehydrogenase E1 component: DO78_2902, DO78_3059.
* [Dihydrolipoyllysine-residue succinyltransferase] S-glutaryldihydrolipoyllysine => Enzyme N6-(dihydrolipoyl)lysine + Glutaryl-CoA. Glutaryl-CoA + Enzyme N6-(dihydrolipoyl)lysine <=> CoA + [Dihydrolipoyllysine-residue succinyltransferase] S-glutaryldihydrolipoyllysine (R02571, EC 2.3.1.61). Catalysed by 2-oxoglutarate dehydrogenase E2 component (dihydrolipoamide succinyltransferase): sucB (DO78_1770).
* [Dihydrolipoyllysine-residue succinyltransferase] S-succinyldihydrolipoyllysine => Succinyl-CoA + Enzyme N6-(dihydrolipoyl)lysine. Succinyl-CoA + Enzyme N6-(dihydrolipoyl)lysine <=> CoA + [Dihydrolipoyllysine-residue succinyltransferase] S-succinyldihydrolipoyllysine (R02570, EC 2.3.1.61). Catalysed by 2-oxoglutarate dehydrogenase E2 component (dihydrolipoamide succinyltransferase): sucB.

The pathway described above: Lipoic acid metabolism - Brucella abortus NCTC 10505
KEGG pathway babc00785
Class: Metabolism > Metabolism of cofactors and vitamins

Modules complete in this genome:
* Glycine cleavage system (M00621)
* Pyruvate oxidation, pyruvate => acetyl-CoA (M00307)
* Lipoic acid biosynthesis, plants and bacteria, octanoyl-ACP => dihydrolipoyl-E2/H (M00881)
